Bifidobacterium_breve (ChildrenGutMicrobialGEMs), a genome-scale metabolic model of Bifidobacterium breve: subsystems with one or two reactions

Taurine and hypotaurine metabolism
1. ATP:acetate phosphotransferase (rxn00225), EC 2.7.2.1
   H+ + ATP + Acetate <=> Acetylphosphate + ADP  (cyrosol)
2. Acetyl-CoA:orthophosphate acetyltransferase (rxn00173), EC 2.3.1.8
   H+ + Acetyl-CoA + Phosphate <=> Acetylphosphate + CoA  (cyrosol)

Benzoate degradation
1. 4-Carboxymuconolactone carboxy-lyase (rxn02483), EC 4.1.1.44
   H+ + 4-Carboxymuconolactone => 3-oxoadipate-enol-lactone + CO2  (cyrosol)

Lipoic acid metabolism
1. ATP:lipoate adenylyltransferase (rxn07584), EC 2.7.7.63
   H+ + ATP + Lipoate <=> PPi + Lipoyl-AMP  (cyrosol)

Methane metabolism
1. D-Fructose-1,6-bisphosphate D-glyceraldehyde-3-phosphate-lyase (rxn00786), EC 4.1.2.13
   D-fructose-1,6-bisphosphate <=> Glyceraldehyde3-phosphate + Glycerone-phosphate  (cyrosol)
2. rxn03644, EC 5.-.-.-
   D-arabino-6-Phospho-hex-3-ulose <=> D-fructose-6-phosphate  (cyrosol)

D-Alanine metabolism
1. L-Alanine racemase (rxn00283), EC 5.1.1.1
   L-Alanine <=> D-Alanine  (cyrosol)
2. D-AlanineD-Alanine ligase (ADP-forming) (rxn00851), EC 6.3.2.4
   ATP + 2 D-Alanine => H+ + ADP + Phosphate + Ala-Ala  (cyrosol)

Inositol phosphate metabolism
1. myo-Inositol 4-phosphate phosphahydrolase (rxn00882), EC 3.1.3.25
   H2O + Inositol 4-phosphate => H+ + Phosphate + L-Inositol  (cyrosol)
2. myo-Inositol 1-phosphate phosphahydrolase (rxn00881), EC 3.1.3.25
   H2O + Inositol 1-phosphate => H+ + Phosphate + L-Inositol  (cyrosol)

Phenylalanine metabolism
1. acetaldehyde:NAD+ oxidoreductase (CoA-acetylating) (rxn00171), EC 1.2.1.10
   Acetaldehyde + CoA + NAD <=> H+ + Acetyl-CoA + NADH  (cyrosol)
2. L-Phenylalanine:2-oxoglutarate aminotransferase (rxn00493), EC 2.6.1.1
   2-Oxoglutarate + L-Phenylalanine <=> L-Glutamate + Phenylpyruvate  (cyrosol)

Glycerolipid metabolism
1. Glycerol:NAD+ oxidoreductase (rxn00763), EC 1.1.1.-
   NAD + Glycerol <=> H+ + NADH + D-Glyceraldehyde  (cyrosol)
2. D-Glyceraldehyde:NAD+ oxidoreductase (rxn01286), EC 1.2.1.3
   H2O + NAD + D-Glyceraldehyde => 2 H+ + NADH + Glycerate  (cyrosol)

Butanoate metabolism
1. Acetoacetate:CoA ligase (AMP-forming) (rxn00988), EC 6.2.1.16
   H+ + ATP + CoA + Acetoacetate => PPi + AMP + Acetoacetyl-CoA  (cyrosol)
2. rxn02527, EC 1.1.1.-
   H+ + NADH + Butanal <=> NAD + n-Butanol  (cyrosol)

Glyoxylate and dicarboxylate metabolism
1. Formate:NAD+ oxidoreductase (rxn00371), EC 1.2.1.2
   Formate + NAD <=> CO2 + NADH  (cyrosol)
2. 2-Phosphoglycolate phosphohydrolase (rxn00980), EC 3.1.3.18
   H2O + 2-Phosphoglycolate => H+ + Phosphate + Glycolate  (cyrosol)

Glutathione metabolism
1. membrane alanyl aminopeptidase (rxn00650), EC 3.4.11.1
   H2O + Cys-Gly <=> Glycine + L-Cysteine  (cyrosol)
2. glutathione hydralase (periplasmic) (rxn00350), EC 2.3.2.2
   L-Glutamate + Cys-Gly => H2O + GSH  (cyrosol)
   Genes: unknown gene

Fructose and mannose metabolism
1. D-Fructose 1-phosphate D-glyceraldehyde-3-phosphate-lyase (rxn01870), EC 4.1.2.13
   D-fructose-1-phosphate <=> Glycerone-phosphate + D-Glyceraldehyde  (cyrosol)
2. D-Glucitol:NAD+ 2-oxidoreductase (rxn00634), EC 1.1.1.14
   NAD + Sorbitol <=> H+ + D-Fructose + NADH  (cyrosol)

Carbon metabolism
1. citrate hydro-lyase (rxn00973), EC 4.2.1.3
   Citrate <=> Isocitrate  (cyrosol)

Butirosin and neomycin biosynthesis
1. FMNH2:NADP+ oxidoreductase (rxn03975), EC 1.5.1.-
   H+ + NADPH + FMN => NADP + FMNH2  (cyrosol)

Carbon fixation pathways in prokaryotes
1. Succinate:(acceptor) oxidoreductase (rxn00288), EC 1.3.99.1
   Fumarate + FADH2 => Succinate + FAD  (cyrosol)

Tropane, piperidine and pyridine alkaloid biosynthesis
1. 2-Aminoadipate 6-semialdehyde (rxn01664), EC 1.4.1.18
   2-Aminoadipate 6-semialdehyde => H+ + H2O + delta1-Piperideine-6-L-carboxylate  (cyrosol)
   Genes: unknown gene

Lysine degradation
1. 6-Amino-2-oxohexanoate cyclation (rxn02916)
   2-Oxo-6-aminocaproate => H+ + H2O + delta1-Piperideine-2-carboxylate  (cyrosol)
   Genes: unknown gene

beta-Alanine metabolism
1. L-Aspartate 1-carboxy-lyase (rxn00346), EC 4.1.1.11
   H+ + L-Aspartate => CO2 + beta-Alanine  (cyrosol)
   Genes: unknown gene
2. Pantoate beta alanine ligase AMP forming (rxn01791), EC 6.3.2.1
   ATP + Pantoate + beta-Alanine => PPi + AMP + PAN  (cyrosol)
   Genes: unknown gene